# Fatty acid metabolism - Streptococcus troglodytae
KEGG pathway strg01212
Organism: Streptococcus troglodytae (Prokaryotes > Bacteria > Bacilli > Streptococcus)
Derived from the reference map by orthology, which does not show that the pathway is active here.
Class: Pathway map

## Fatty acid biosynthesis, elongation (module M00083, complete in this genome)
(1) Acetyl-[acyl-carrier protein] + Malonyl-[acyl-carrier protein] => Acetoacetyl-[acp]. Acetyl-[acyl-carrier protein] + Malonyl-[acyl-carrier protein] <=> Acetoacetyl-[acp] + CO2 + Acyl-carrier protein (R04355, EC 2.3.1.179). Catalysed by 3-oxoacyl-[acyl-carrier-protein] synthase II: SRT_03850, SRT_10670, SRT_10860.
(2) Acetoacetyl-[acp] => (3R)-3-Hydroxybutanoyl-[acyl-carrier protein]. (3R)-3-Hydroxybutanoyl-[acyl-carrier protein] + NADP+ <=> Acetoacetyl-[acp] + NADPH + H+ (R04533, EC 1.1.1.100). Catalysed by 3-oxoacyl-[acyl-carrier protein] reductase: fabG (SRT_03840), SRT_10580, SRT_10770, SRT_10900.
(3) (3R)-3-Hydroxybutanoyl-[acyl-carrier protein] => But-2-enoyl-[acyl-carrier protein]. (3R)-3-Hydroxybutanoyl-[acyl-carrier protein] <=> But-2-enoyl-[acyl-carrier protein] + H2O (R04428, EC 4.2.1.59). Catalysed by 3-hydroxyacyl-[acyl-carrier-protein] dehydratase: fabZ (SRT_03870).
(4) But-2-enoyl-[acyl-carrier protein] => Butyryl-[acp]. Butyryl-[acp] + NAD+ <=> But-2-enoyl-[acyl-carrier protein] + NADH + H+ (R04429, EC 1.3.1.9). Catalysed by enoyl-[acyl-carrier protein] reductase II: SRT_03820.
(5) Butyryl-[acp] + Malonyl-[acyl-carrier protein] => 3-Oxohexanoyl-[acp]. Butyryl-[acp] + Malonyl-[acyl-carrier protein] <=> 3-Oxohexanoyl-[acp] + CO2 + Acyl-carrier protein (R04952, EC 2.3.1.179). Catalysed by 3-oxoacyl-[acyl-carrier-protein] synthase II: SRT_03850, SRT_10670, SRT_10860.
(6) 3-Oxohexanoyl-[acp] => (3R)-3-Hydroxyhexanoyl-[acyl-carrier protein]. (3R)-3-Hydroxyhexanoyl-[acyl-carrier protein] + NADP+ <=> 3-Oxohexanoyl-[acp] + NADPH + H+ (R04953, EC 1.1.1.100). Catalysed by 3-oxoacyl-[acyl-carrier protein] reductase: fabG, SRT_10580, SRT_10770, SRT_10900.
(7) (3R)-3-Hydroxyhexanoyl-[acyl-carrier protein] => trans-Hex-2-enoyl-[acp]. (3R)-3-Hydroxyhexanoyl-[acyl-carrier protein] <=> trans-Hex-2-enoyl-[acp] + H2O (R04954, EC 4.2.1.59). Catalysed by 3-hydroxyacyl-[acyl-carrier-protein] dehydratase: fabZ.
(8) trans-Hex-2-enoyl-[acp] => Hexanoyl-[acp]. Hexanoyl-[acp] + NAD+ <=> trans-Hex-2-enoyl-[acp] + NADH + H+ (R04955, EC 1.3.1.9). Catalysed by enoyl-[acyl-carrier protein] reductase II: SRT_03820.
(9) Hexanoyl-[acp] + Malonyl-[acyl-carrier protein] => 3-Oxooctanoyl-[acp]. Hexanoyl-[acp] + Malonyl-[acyl-carrier protein] <=> 3-Oxooctanoyl-[acp] + CO2 + Acyl-carrier protein (R04957, EC 2.3.1.179). Catalysed by 3-oxoacyl-[acyl-carrier-protein] synthase II: SRT_03850, SRT_10670, SRT_10860.
(10) 3-Oxooctanoyl-[acp] => (3R)-3-Hydroxyoctanoyl-[acyl-carrier protein]. (3R)-3-Hydroxyoctanoyl-[acyl-carrier protein] + NADP+ <=> 3-Oxooctanoyl-[acp] + NADPH + H+ (R04536, EC 1.1.1.100). Catalysed by 3-oxoacyl-[acyl-carrier protein] reductase: fabG, SRT_10580, SRT_10770, SRT_10900.
(11) (3R)-3-Hydroxyoctanoyl-[acyl-carrier protein] => trans-Oct-2-enoyl-[acp]. (3R)-3-Hydroxyoctanoyl-[acyl-carrier protein] <=> trans-Oct-2-enoyl-[acp] + H2O (R04537, EC 4.2.1.59). Catalysed by 3-hydroxyacyl-[acyl-carrier-protein] dehydratase: fabZ.
(12) trans-Oct-2-enoyl-[acp] => Octanoyl-[acp]. Octanoyl-[acp] + NAD+ <=> trans-Oct-2-enoyl-[acp] + NADH + H+ (R04958, EC 1.3.1.9). Catalysed by enoyl-[acyl-carrier protein] reductase II: SRT_03820.
(13) Octanoyl-[acp] + Malonyl-[acyl-carrier protein] => 3-Oxodecanoyl-[acp]. Octanoyl-[acp] + Malonyl-[acyl-carrier protein] <=> 3-Oxodecanoyl-[acp] + CO2 + Acyl-carrier protein (R04960, EC 2.3.1.179). Catalysed by 3-oxoacyl-[acyl-carrier-protein] synthase II: SRT_03850, SRT_10670, SRT_10860.
(14) 3-Oxodecanoyl-[acp] => (3R)-3-Hydroxydecanoyl-[acyl-carrier protein]. (3R)-3-Hydroxydecanoyl-[acyl-carrier protein] + NADP+ <=> 3-Oxodecanoyl-[acp] + NADPH (R04534, EC 1.1.1.100). Catalysed by 3-oxoacyl-[acyl-carrier protein] reductase: fabG, SRT_10580, SRT_10770, SRT_10900.
(15) (3R)-3-Hydroxydecanoyl-[acyl-carrier protein] => trans-Dec-2-enoyl-[acp]. (3R)-3-Hydroxydecanoyl-[acyl-carrier protein] <=> trans-Dec-2-enoyl-[acp] + H2O (R04535, EC 4.2.1.59). Catalysed by 3-hydroxyacyl-[acyl-carrier-protein] dehydratase: fabZ.
(16) trans-Dec-2-enoyl-[acp] => Decanoyl-[acp]. Decanoyl-[acp] + NAD+ <=> trans-Dec-2-enoyl-[acp] + NADH + H+ (R04961, EC 1.3.1.9). Catalysed by enoyl-[acyl-carrier protein] reductase II: SRT_03820.
(17) Decanoyl-[acp] + Malonyl-[acyl-carrier protein] => 3-Oxododecanoyl-[acp]. Decanoyl-[acp] + Malonyl-[acyl-carrier protein] <=> 3-Oxododecanoyl-[acp] + CO2 + Acyl-carrier protein (R04963, EC 2.3.1.179). Catalysed by 3-oxoacyl-[acyl-carrier-protein] synthase II: SRT_03850, SRT_10670, SRT_10860.
(18) 3-Oxododecanoyl-[acp] => (3R)-3-Hydroxydodecanoyl-[acyl-carrier protein]. (3R)-3-Hydroxydodecanoyl-[acyl-carrier protein] + NADP+ <=> 3-Oxododecanoyl-[acp] + NADPH + H+ (R04964, EC 1.1.1.100). Catalysed by 3-oxoacyl-[acyl-carrier protein] reductase: fabG, SRT_10580, SRT_10770, SRT_10900.
(19) (3R)-3-Hydroxydodecanoyl-[acyl-carrier protein] => trans-Dodec-2-enoyl-[acp]. (3R)-3-Hydroxydodecanoyl-[acyl-carrier protein] <=> trans-Dodec-2-enoyl-[acp] + H2O (R04965, EC 4.2.1.59). Catalysed by 3-hydroxyacyl-[acyl-carrier-protein] dehydratase: fabZ.
(20) trans-Dodec-2-enoyl-[acp] => Dodecanoyl-[acyl-carrier protein]. Dodecanoyl-[acyl-carrier protein] + NAD+ <=> trans-Dodec-2-enoyl-[acp] + NADH + H+ (R04724, EC 1.3.1.9). Catalysed by enoyl-[acyl-carrier protein] reductase II: SRT_03820.
(21) Dodecanoyl-[acyl-carrier protein] + Malonyl-[acyl-carrier protein] => 3-Oxotetradecanoyl-[acp]. Dodecanoyl-[acyl-carrier protein] + Malonyl-[acyl-carrier protein] <=> 3-Oxotetradecanoyl-[acp] + CO2 + Acyl-carrier protein (R04726, EC 2.3.1.179). Catalysed by 3-oxoacyl-[acyl-carrier-protein] synthase II: SRT_03850, SRT_10670, SRT_10860.
(22) 3-Oxotetradecanoyl-[acp] => (3R)-3-Hydroxytetradecanoyl-[acyl-carrier protein]. (3R)-3-Hydroxytetradecanoyl-[acyl-carrier protein] + NADP+ <=> 3-Oxotetradecanoyl-[acp] + NADPH + H+ (R04566, EC 1.1.1.100). Catalysed by 3-oxoacyl-[acyl-carrier protein] reductase: fabG, SRT_10580, SRT_10770, SRT_10900.
(23) (3R)-3-Hydroxytetradecanoyl-[acyl-carrier protein] => trans-Tetradec-2-enoyl-[acp]. (3R)-3-Hydroxytetradecanoyl-[acyl-carrier protein] <=> trans-Tetradec-2-enoyl-[acp] + H2O (R04568, EC 4.2.1.59). Catalysed by 3-hydroxyacyl-[acyl-carrier-protein] dehydratase: fabZ.
(24) trans-Tetradec-2-enoyl-[acp] => Tetradecanoyl-[acp]. Tetradecanoyl-[acp] + NAD+ <=> trans-Tetradec-2-enoyl-[acp] + NADH + H+ (R04966, EC 1.3.1.9). Catalysed by enoyl-[acyl-carrier protein] reductase II: SRT_03820.
(25) Tetradecanoyl-[acp] + Malonyl-[acyl-carrier protein] => 3-Oxohexadecanoyl-[acp]. Tetradecanoyl-[acp] + Malonyl-[acyl-carrier protein] <=> 3-Oxohexadecanoyl-[acp] + CO2 + Acyl-carrier protein (R04968, EC 2.3.1.179). Catalysed by 3-oxoacyl-[acyl-carrier-protein] synthase II: SRT_03850, SRT_10670, SRT_10860.
(26) 3-Oxohexadecanoyl-[acp] => (3R)-3-Hydroxypalmitoyl-[acyl-carrier protein]. (3R)-3-Hydroxypalmitoyl-[acyl-carrier protein] + NADP+ <=> 3-Oxohexadecanoyl-[acp] + NADPH + H+ (R04543, EC 1.1.1.100). Catalysed by 3-oxoacyl-[acyl-carrier protein] reductase: fabG, SRT_10580, SRT_10770, SRT_10900.
(27) (3R)-3-Hydroxypalmitoyl-[acyl-carrier protein] => trans-Hexadec-2-enoyl-[acp]. (3R)-3-Hydroxypalmitoyl-[acyl-carrier protein] <=> trans-Hexadec-2-enoyl-[acp] + H2O (R04544, EC 4.2.1.59). Catalysed by 3-hydroxyacyl-[acyl-carrier-protein] dehydratase: fabZ.
(28) trans-Hexadec-2-enoyl-[acp] => Hexadecanoyl-[acp]. Hexadecanoyl-[acp] + NAD+ <=> trans-Hexadec-2-enoyl-[acp] + NADH + H+ (R04969, EC 1.3.1.9). Catalysed by enoyl-[acyl-carrier protein] reductase II: SRT_03820.

## Fatty acid biosynthesis, initiation (module M00082, complete in this genome)
(1) Acetyl-CoA => Malonyl-CoA. ATP + Acetyl-CoA + HCO3- <=> ADP + Orthophosphate + Malonyl-CoA (R00742, EC 6.4.1.2). Catalysed by acetyl-CoA carboxylase, biotin carboxylase subunit: accC (SRT_03880); acetyl-CoA carboxylase carboxyl transferase subunit alpha: accA (SRT_03900); acetyl-CoA carboxylase carboxyl transferase subunit beta: SRT_03890; acetyl-CoA carboxylase biotin carboxyl carrier protein: bccP (SRT_03860).
(2) Malonyl-CoA => Malonyl-[acyl-carrier protein]. Malonyl-CoA + Acyl-carrier protein <=> CoA + Malonyl-[acyl-carrier protein] (R01626, EC 2.3.1.39). Catalysed by [acyl-carrier-protein] S-malonyltransferase: SRT_03830.
(3) From the substrate of step 1: Acetyl-CoA => Acetyl-[acyl-carrier protein]. Reaction R01624. No gene is listed for this step.
(4) Acetyl-[acyl-carrier protein] + Malonyl-[acyl-carrier protein] => Acetoacetyl-[acp]. Reaction R04355 (SRT_03850, SRT_10670, SRT_10860), as in step 1 of module M00083.
  Alternative to steps 3-4: Acetyl-CoA + Malonyl-[acyl-carrier protein] => Acetoacetyl-[acp]. Acetyl-CoA + Malonyl-[acyl-carrier protein] <=> Acetoacetyl-[acp] + CoA + CO2 (R10707, EC 2.3.1.180). Catalysed by 3-oxoacyl-[acyl-carrier-protein] synthase III: SRT_03800.

## Further reactions
  Hexadecanoyl-[acp] => 3-Oxostearoyl-[acp]. Hexadecanoyl-[acp] + Malonyl-[acyl-carrier protein] <=> 3-Oxostearoyl-[acp] + Acyl-carrier protein + CO2 (R07762, EC 2.3.1.179). Catalysed by 3-oxoacyl-[acyl-carrier-protein] synthase II: SRT_03850, SRT_10670, SRT_10860.
  3-Oxostearoyl-[acp] => (3R)-3-Hydroxyoctadecanoyl-[acyl-carrier protein]. 3-Oxostearoyl-[acp] + NADPH + H+ <=> (3R)-3-Hydroxyoctadecanoyl-[acyl-carrier protein] + NADP+ (R07763, EC 1.1.1.100). Catalysed by 3-oxoacyl-[acyl-carrier protein] reductase: fabG, SRT_10580, SRT_10770, SRT_10900.
  (3R)-3-Hydroxyoctadecanoyl-[acyl-carrier protein] => (2E)-Octadecenoyl-[acp]. (3R)-3-Hydroxyoctadecanoyl-[acyl-carrier protein] <=> (2E)-Octadecenoyl-[acp] + H2O (R07764, EC 2.3.1.-, 4.2.1.-). Catalysed by 3-hydroxyacyl-[acyl-carrier-protein] dehydratase: fabZ.
  (2E)-Octadecenoyl-[acp] => Octadecanoyl-[acyl-carrier protein]. (2E)-Octadecenoyl-[acp] + NADH + H+ <=> Octadecanoyl-[acyl-carrier protein] + NAD+ (R07765, EC 1.3.1.9). Catalysed by enoyl-[acyl-carrier protein] reductase II: SRT_03820.

## Modules complete in this genome
  Fatty acid biosynthesis, initiation (M00082)
  Fatty acid biosynthesis, elongation (M00083)
